One subsystem of Lactobacillus sp. UMNPBX4 (Tjmoutinho/Lactobacillus), a genome-scale metabolic model of Lactobacillus sp. UMNPBX4: 7 reactions and 6 genes.
The model file names no subsystems; reactions are grouped by the subsystem or pathway that their identifiers have in BiGG, VMH, KEGG or MetaCyc, so a group may be only a fragment of its pathway.

1. ATP:N-ribosylnicotinamide 5'-phosphotransferase, EC 2.7.1.22
   ATP + N-Ribosylnicotinamide ⇌ ADP + H+ + Nicotinamide ribonucleotide  (cytosol)
   Genes: 2042043_._3_._peg_._1767

2. ATP:nicotinamide-nucleotide adenylyltransferase, EC 2.7.7.1, 2.7.7.18
   ATP + Nicotinamide ribonucleotide ⇌ NAD + PPi  (cytosol)
   Genes: 2042043_._3_._peg_._783

3. ATP:NAD+ 2'-phosphotransferase, EC 2.7.1.23
   ATP + NAD ⇌ NADP + ADP + H+  (cytosol)
   Genes: 2042043_._3_._peg_._1575

4. Nicotinate-nucleotide:pyrophosphate phosphoribosyltransferase (carboxylating), EC 2.4.2.19
   H+ + PRPP + Quinolinate → CO2 + PPi + Nicotinate ribonucleotide  (cytosol)
   Genes: 2042043_._3_._peg_._1482

5. ATP:nicotinamide-nucleotide adenylyltransferase, EC 2.7.7.1, 2.7.7.18
   ATP + Nicotinate ribonucleotide ⇌ PPi + Deamido-NAD  (cytosol)
   Genes: 2042043_._3_._peg_._783 or 2042043_._3_._peg_._783

6. deamido-NAD+:ammonia ligase (AMP-forming), EC 6.3.1.5, 6.3.5.1
   ATP + NH3 + Deamido-NAD → NAD + PPi + AMP + 2 H+  (cytosol)
   Genes: 2042043_._3_._peg_._1252

7. Nicotinate D-ribonucleotide:diphosphate phosphoribosyltransferase, EC 2.4.2.11
   PPi + Nicotinate ribonucleotide ⇌ PRPP + Niacin  (cytosol)
   Genes: 2042043_._3_._peg_._1251

Subsystem: Nicotinate and nicotinamide metabolism